# Cobalamin transport and metabolism - Achromobacter sp. 77
KEGG pathway acho04980
Organism: Achromobacter sp. 77 (Prokaryotes > Bacteria > Betaproteobacteria > Achromobacter)
Projected from a reference pathway through KEGG orthologs, so not all of it need apply to this organism.
Only part of this genome's gene assignments is listed here.
Class: Organismal Systems > Digestive system

Interactions and regulation (reference wiring, genes placed by orthology)
- H4P35_26065 [MMAB] activates Cob(II)alamin by binding.

Genes
- metH (H4P35_02275): methionine synthase [K00548; EC 2.1.1.13]
- H4P35_26065: cob(I)yrinic acid a,c-diamide adenosyltransferase [K00798; EC 2.5.1.17]
